Model Exported from COBRA Toolbox (hongzhonglu/yeast_GEM_multi_omics_analysis): N-glycan biosynthesis
Organism: Saccharomyces cerevisiae S288C
5 reactions and 16 genes.

1. alpha 1,2-mannosyltransferase (r_0192)
   beta-D-mannosyldiacetylchitobiosyldiphosphodolichol + GDP-alpha-D-mannose + H+ => alpha-D-mannosyl-beta-D-mannosyldiacetylchitobiosyldiphosphodolichol + GDP  (cytoplasm)
   Genes: KTR4 or KTR3 or KRE2 or YUR1 or KTR2 or KTR5 or KTR1 or KTR6
   Note: model.S(604,171) curated (PR #222)

2. dolichyl-phosphate D-mannosyltransferase (r_0361)
   dolichyl phosphate + GDP-alpha-D-mannose => dolichyl D-mannosyl phosphate + GDP + H+  (cytoplasm)
   Genes: DPM1
   Note: model.S(601,318) curated (PR #222)

3. dolichyl-phosphate-mannose--protein mannosyltransferase (r_0362)
   dolichyl D-mannosyl phosphate => dolichyl phosphate + mannan  (cytoplasm)
   Genes: (PMT2 and PMT1) or PMT5 or PMT4 or PMT3
   Note: model.S(602,319) curated (PR #222)

4. dolichyl beta-D-glucosyl phosphate:D-Glc-alpha-(1->3)-D-Glc-alpha-(1->3)-D-Man-alpha-(1->2)-D-Man-alpha-(1->2)-D-Man-alpha-(1->3)-[D-Man-alpha-(1->2)-D-Man-alpha-(1->3)-[D-Man-alpha-(1->2)-D-Man-alpha-(1->6)]-D-Man-alpha-(1->6)]-D-Man-beta-(1->4)-D-GlcNAc-beta-(1->4)-D-GlcNAc-diphosphodolichol alpha-1,2-glucosyltransferase (r_4253)
   H+ + Dolichyl beta-D-glucosyl phosphate + G10599 <=> dolichyl phosphate + G00008  (cytoplasm)
   Genes: DIE2
   Note: added after new annotation (PR #142) | model.S(602,3618) curated (PR #222)

5. UDPglucose:dolichyl-phosphate beta-D-glucosyltransferase (r_4328)
   dolichyl phosphate + UDP-D-glucose <=> 2 H+ + UDP + Dolichyl beta-D-glucosyl phosphate  (cytoplasm)
   Genes: ALG5
   Note: added after new annotation (PR #142) | MetaNetX ID curated (PR #220) | model.S(602,3689) curated (PR #222)

Genes: KTR4, KTR3, KRE2, YUR1, KTR2, KTR5, KTR1, KTR6, DPM1, PMT2, PMT1, PMT5, PMT4, PMT3, DIE2, ALG5